Streptomycin biosynthesis in Sphingomonas sp.
Subsystem of Sphingomonas_sp__MAG_02__testmultiplegenomes_RAST_fbamodel_SEED_model (TheMEMOLab/SalmonMicrobialGenomeAtlas_SMGA), a genome-scale metabolic model of Sphingomonas sp.. It holds 7 reactions and 10 genes.
The model file names no subsystems; reactions are grouped by the subsystem or pathway that their identifiers have in BiGG, VMH, KEGG or MetaCyc, so a group may be only a fragment of its pathway.

- ATP + D-Glucose <-> ADP + H+ + D-glucose-6-phosphate in the cytosol_0. ATP:D-glucose 6-phosphotransferase (EC 2.7.1.1, 2.7.1.2), encoded by Sphingomonas_sp._MAG_02__testmultiplegenomes.RAST.CDS.601.
- D-glucose-6-phosphate <-> Inositol 3-phosphate in the cytosol_0. 1D-myo-inositol-3-phosphate lyase (isomerizing) (EC 5.5.1.4), encoded by Sphingomonas_sp._MAG_02__testmultiplegenomes.RAST.CDS.2138.
- H2O + Inositol 3-phosphate -> Phosphate + L-Inositol in the cytosol_0. 1D myo Inositol 3 phosphate phosphohydrolase (EC 3.1.3.25), encoded by Sphingomonas_sp._MAG_02__testmultiplegenomes.RAST.CDS.3625 or Sphingomonas_sp._MAG_02__testmultiplegenomes.RAST.CDS.1408.
- Glucose-1-phosphate + TTP -> PPi + dTDPglucose in the cytosol_0. dTTP:alpha-D-glucose-1-phosphate thymidylyltransferase (EC 2.7.7.24), encoded by Sphingomonas_sp._MAG_02__testmultiplegenomes.RAST.CDS.1717.
- dTDPglucose -> H2O + dTDP-4-oxo-6-deoxy-D-glucose in the cytosol_0. dTDPglucose 4,6-hydro-lyase (EC 4.2.1.46), encoded by Sphingomonas_sp._MAG_02__testmultiplegenomes.RAST.CDS.1719 or Sphingomonas_sp._MAG_02__testmultiplegenomes.RAST.CDS.445.
- dTDP-4-oxo-6-deoxy-D-glucose <-> dTDP-4-oxo-L-rhamnose in the cytosol_0. dTDP-4-dehydro-6-deoxy-D-glucose 3,5-epimerase (EC 5.1.3.13), encoded by Sphingomonas_sp._MAG_02__testmultiplegenomes.RAST.CDS.1720.
- NADP + dTDP-rhamnose <-> NADPH + H+ + dTDP-4-oxo-L-rhamnose in the cytosol_0. dTDP-6-deoxy-L-mannose:NADP+ 4-oxidoreductase (EC 1.1.1.133), encoded by Sphingomonas_sp._MAG_02__testmultiplegenomes.RAST.CDS.1718 or Sphingomonas_sp._MAG_02__testmultiplegenomes.RAST.CDS.1104.

Genes: Sphingomonas_sp._MAG_02__testmultiplegenomes.RAST.CDS.601, Sphingomonas_sp._MAG_02__testmultiplegenomes.RAST.CDS.1720, Sphingomonas_sp._MAG_02__testmultiplegenomes.RAST.CDS.1719, Sphingomonas_sp._MAG_02__testmultiplegenomes.RAST.CDS.445, Sphingomonas_sp._MAG_02__testmultiplegenomes.RAST.CDS.1717, Sphingomonas_sp._MAG_02__testmultiplegenomes.RAST.CDS.3625, Sphingomonas_sp._MAG_02__testmultiplegenomes.RAST.CDS.1408, Sphingomonas_sp._MAG_02__testmultiplegenomes.RAST.CDS.2138, Sphingomonas_sp._MAG_02__testmultiplegenomes.RAST.CDS.1718, Sphingomonas_sp._MAG_02__testmultiplegenomes.RAST.CDS.1104